Valine, leucine and isoleucine degradation in Enterocloster clostridioformis
Subsystem of 1531.0 (lanl/friendlyNets), a genome-scale metabolic model of Enterocloster clostridioformis. It holds 5 reactions and 5 genes.
The model file names no subsystems; reactions are grouped by the subsystem or pathway that their identifiers have in BiGG, VMH, KEGG or MetaCyc, so a group may be only a fragment of its pathway.

1. Propanoyl-CoA:carbon-dioxide ligase (ADP-forming), EC 6.4.1.3
   Propionyl-CoA + ATP + H2CO3 -> D-methylmalonyl-CoA + ADP + Phosphate + H+  (cytosol)
   Genes: QIX92610.1

2. L-Isoleucine:2-oxoglutarate aminotransferase, EC 2.6.1.42
   L-Isoleucine + 2-Oxoglutarate <-> 3MOP + L-Glutamate  (cytosol)
   Genes: QIX94109.1

3. L-Valine:2-oxoglutarate aminotransferase, EC 2.6.1.42, 2.6.1.6
   L-Valine + 2-Oxoglutarate <-> L-Glutamate + 3-Methyl-2-oxobutanoate  (cytosol)
   Genes: QIX94109.1

4. L-Leucine:2-oxoglutarate aminotransferase, EC 2.6.1.42, 2.6.1.6, 2.6.1.67
   2-Oxoglutarate + L-Leucine <-> 4MOP + L-Glutamate  (cytosol)
   Genes: QIX94109.1

5. acetyl-CoA:propanoyl-CoA 2-C-acetyltransferase, EC 2.3.1.16, 2.3.1.9
   Acetyl-CoA + Propionyl-CoA <-> 2-Methylacetoacetyl-CoA + CoA  (cytosol)
   Genes: QIX92152.1 or QIX93367.1 or QIX92023.1